Nitrogen metabolism in an organism or community that the file does not name
Subsystem of MegaModel for ASV00289;seqs=86263;samples=412 from 1 members (ModelSEED/MicrobiomeNotebooks), a genome-scale metabolic model of an organism or community that the file does not name. It holds 3 reactions and 3 genes.
The model file names no subsystems; reactions are grouped by the subsystem or pathway that their identifiers have in BiGG, VMH, KEGG or MetaCyc, so a group may be only a fragment of its pathway.

1. Carbamate kinase (CBMKr), EC 2.7.2.2
   ATP + Carbon dioxide + Ammonium <-> ADP + Carbamoyl phosphate + 2 proton  (cytosol)
   Genes: BBD37_RS00360
   MetaNetX MNXR81878

2. Carboxylic Acid Dissociation (H2CO3D), EC 4.2.1.1
   Carbon dioxide + Water <-> proton + Bicarbonate  (cytosol)
   MetaNetX MNXR2856

3. Nitrite reductase (NADP) (NTRIR2y), EC 1.7.1.4
   5 proton + 3 Nicotinamide adenine dinucleotide phosphate - reduced + Nitrite -> 2 Water + 3 Nicotinamide adenine dinucleotide phosphate + Ammonium  (cytosol)
   Genes: BBD37_RS05715 or BBD37_RS05720
   MetaNetX MNXR83472

Genes: BBD37_RS00360, BBD37_RS05715, BBD37_RS05720